One subsystem of 871324.0 (lanl/friendlyNets), a genome-scale metabolic model of Bacteroides stercorirosoris: 6 reactions and 6 genes.
The model file names no subsystems; reactions are grouped by the subsystem or pathway that their identifiers have in BiGG, VMH, KEGG or MetaCyc, so a group may be only a fragment of its pathway.

- Oxaloacetate + H+ → CO2 + Pyruvate in the cytosol. oxaloacetate carboxy-lyase (pyruvate-forming) (EC 1.1.1.38, 1.1.1.40, 4.1.1.112), encoded by WP_025830536.1.
- NAD + D-Lactate ⇌ NADH + Pyruvate + H+ in the cytosol. (R)-Lactate:NAD+ oxidoreductase (EC 1.1.1.28), encoded by WP_117987879.1.
- ATP + Phosphate + Pyruvate → PPi + AMP + Phosphoenolpyruvate + 2 H+ in the cytosol. ATP:pyruvate,phosphate phosphotransferase (EC 2.7.9.1), encoded by WP_025835186.1.
- D-Lactaldehyde + NAD ⇌ NADH + H+ + 2-Oxopropanal in the cytosol. (R)-Lactaldehyde:NAD+ oxidoreductase (EC 1.1.1.21, 1.1.1.78, 1.1.1.79), encoded by WP_117987730.1 or WP_117987730.1.
- (R)-S-Lactoylglutathione ⇌ GSH + 2-Oxopropanal in the cytosol. (R)-S-Lactoylglutathione methylglyoxal-lyase (isomerizing) (EC 4.4.1.5), encoded by WP_025832749.1.
- Acetyl-CoA + Formate → CoA + Pyruvate in the cytosol. Acetyl-CoA:formate C-acetyltransferase (EC 2.3.1.54), encoded by WP_117988059.1.

Genes: WP_025830536.1, WP_117987879.1, WP_117987730.1, WP_025835186.1, WP_117988059.1, WP_025832749.1

Subsystem: Pyruvate metabolism